One subsystem of filtered-Reactions.tbl (DriesClose/Validation-PaRMMoSaHN), a genome-scale metabolic model of an organism or community that the file does not name: 21 reactions and 8 genes.

1. 2-phospho-D-glycerate hydro-lyase (phosphoenolpyruvate-forming), EC 4.2.1.11
   2-Phospho-D-glycerate ⇌ H2O + Phosphoenolpyruvate  (cytosol)
   Genes: BCPNCO_03815

2. ATP:pyruvate 2-O-phosphotransferase, EC 2.7.1.40
   H+ + ADP + Phosphoenolpyruvate → Pyruvate + ATP  (cytosol)
   Genes: BCPNCO_02830 or BCPNCO_05470

3. GTP:pyruvate 2-O-phosphotransferase, EC 2.7.1.40
   H+ + Phosphoenolpyruvate + GDP → Pyruvate + GTP  (cytosol)
   Genes: BCPNCO_02830 or BCPNCO_05470

4. CTP:pyruvate 2-O-phosphotransferase, EC 2.7.1.40
   H+ + Phosphoenolpyruvate + CDP → Pyruvate + CTP  (cytosol)
   Genes: BCPNCO_02830 or BCPNCO_05470

5. UTP:pyruvate 2-O-phosphotransferase, EC 2.7.1.40
   H+ + UDP + Phosphoenolpyruvate → Pyruvate + UTP  (cytosol)
   Genes: BCPNCO_02830 or BCPNCO_05470

6. ITP:pyruvate 2-O-phosphotransferase, EC 2.7.1.40
   H+ + Phosphoenolpyruvate + IDP → Pyruvate + ITP  (cytosol)
   Genes: BCPNCO_02830 or BCPNCO_05470

7. dATP:pyruvate 2-O-phosphotransferase, EC 2.7.1.40
   H+ + Phosphoenolpyruvate + dADP → Pyruvate + dATP  (cytosol)
   Genes: BCPNCO_02830 or BCPNCO_05470

8. dGTP:pyruvate 2-O-phosphotransferase, EC 2.7.1.40
   H+ + Phosphoenolpyruvate + dGDP → Pyruvate + dGTP  (cytosol)
   Genes: BCPNCO_02830 or BCPNCO_05470

9. NTP:pyruvate O2-phosphotransferase, EC 2.7.1.40
   H+ + Phosphoenolpyruvate + NDP → Pyruvate + NTP  (cytosol)
   Genes: BCPNCO_02830 or BCPNCO_05470

10. 2-Phospho-D-glycerate 2,3-phosphomutase, EC 5.4.2.12
   2-Phospho-D-glycerate ⇌ 3-Phosphoglycerate  (cytosol)
   Genes: BCPNCO_03810 or BCPNCO_14045

11. 3-Phospho-D-erythronate hydro-lyase, EC 4.2.1.11
   3-Phospho-D-erythronate ⇌ H2O + Phosphoenol-4-deoxy-3-tetrulosonate  (cytosol)
   Genes: BCPNCO_03815

12. D-Fructose 6-phosphate:D-glyceraldehyde-3-phosphate glycolaldehyde transferase, EC 2.2.1.1
   D-fructose-6-phosphate + Glyceraldehyde3-phosphate ⇌ D-Xylulose5-phosphate + D-Erythrose4-phosphate  (cytosol)
   Genes: BCPNCO_04985 or BCPNCO_07055

13. Sedoheptulose-7-phosphate:D-glyceraldehyde-3-phosphate glycolaldehyde transferase, EC 2.2.1.1
   Glyceraldehyde3-phosphate + Sedoheptulose7-phosphate ⇌ ribose-5-phosphate + D-Xylulose5-phosphate  (cytosol)
   Genes: BCPNCO_04985 or BCPNCO_07055

14. sedoheptulose-7-phosphate:D-glyceraldehyde-3-phosphate glycolaldehydetransferase, EC 2.2.1.1
   ribose-5-phosphate + Aminofructose 6-phosphate ⇌ Sedoheptulose7-phosphate + Iminoerythrose 4-phosphate  (cytosol)
   Genes: BCPNCO_04985 or BCPNCO_07055

15. sedoheptulose-7-phosphate:D-glyceraldehyde-3-phosphate glyceronetransferase, EC 2.2.1.2
   Glyceraldehyde3-phosphate + Sedoheptulose7-phosphate ⇌ D-fructose-6-phosphate + D-Erythrose4-phosphate  (cytosol)
   Genes: BCPNCO_07050

16. beta-D-Fructose 6-phosphate:D-glyceraldehyde-3-phosphate glycolaldehyde transferase, EC 2.2.1.1
   Glyceraldehyde3-phosphate + 6-O-phosphonato-beta-D-fructofuranose ⇌ D-Xylulose5-phosphate + D-Erythrose4-phosphate  (cytosol)
   Genes: BCPNCO_04985 or BCPNCO_07055

17. D-xylulose-5-phosphate:thiamin diphosphate glycolaldehydetransferase, EC 2.2.1.1
   TPP + D-Xylulose5-phosphate ⇌ Glyceraldehyde3-phosphate + 2-(1,2-Dihydroxyethyl)-TPP  (cytosol)
   Genes: BCPNCO_04985 or BCPNCO_07055

18. Sedoheptulose-7-phosphate:D-glyceraldehyde-3-phosphate glycolaldehyde transferase, EC 2.2.1.1
   Glyceraldehyde3-phosphate + Sedoheptulose7-phosphate ⇌ D-Xylulose5-phosphate + alpha-D-Ribose 5-phosphate  (cytosol)
   Genes: BCPNCO_04985 or BCPNCO_07055

19. sedoheptulose-7-phosphate:D-glyceraldehyde-3-phosphate glycolaldehydetransferase, EC 2.2.1.1
   Aminofructose 6-phosphate + alpha-D-Ribose 5-phosphate ⇌ Sedoheptulose7-phosphate + Iminoerythrose 4-phosphate  (cytosol)
   Genes: BCPNCO_04985 or BCPNCO_07055

20. D-Sedoheptulose-7-phosphate:thiamin diphosphate glycolaldehydetransferase, EC 2.2.1.1
   TPP + Sedoheptulose7-phosphate ⇌ ribose-5-phosphate + 2-(1,2-Dihydroxyethyl)-TPP  (cytosol)
   Genes: BCPNCO_04985 or BCPNCO_07055

21. D-Sedoheptulose-7-phosphate:thiamin diphosphate glycolaldehydetransferase, EC 2.2.1.1
   TPP + Sedoheptulose7-phosphate ⇌ 2-(1,2-Dihydroxyethyl)-TPP + alpha-D-Ribose 5-phosphate  (cytosol)
   Genes: BCPNCO_04985 or BCPNCO_07055

Genes: BCPNCO_02830, BCPNCO_05470, BCPNCO_03815, BCPNCO_04985, BCPNCO_07055, BCPNCO_03810, BCPNCO_14045, BCPNCO_07050

Subsystem: Rubisco shunt